Model specific in Yarrowia lipolytica
Subsystem of v4.1.2 (Halion1/dFBA-Y.lipo), a genome-scale metabolic model of Yarrowia lipolytica. It holds 12 reactions.

1. Amino acid composition
   0.388 L-alanine + 0.229 L-arginine + 0.259 L-asparagine + 0.259 L-aspartate + 0.047 L-cysteine + 0.316 L-glutamate + 0.316 L-glutamine + 0.283 L-glycine + 0.148 L-histidine + 0.21 L-isoleucine + 0.421 L-leucine + 0.334 L-lysine + 0.148 L-methionine + 0.229 L-phenylalanine + 0.225 L-proline + 0.269 L-serine + 0.292 L-threonine + 0.047 L-tryptophan + 0.148 L-tyrosine + 0.292 L-valine -> protein  (cytoplasm)
   Note: Modeling reaction

2. Biomass production
   0.0757 AMP + 86.7881 ATP + 0.4068 chitin + 0.0578 CMP + 0.0383 dAMP + 0.0377 dCMP + 0.0377 dGMP + 0.0383 dTMP + 0.093 GMP + 0.0032 trehalose + 0.0623 UMP + 0.4415 (1-3)-beta-D-glucan + 0.1104 mannan + protein + lipids -> 86.7881 ADP + 86.7881 phosphate + biomass  (cytoplasm)
   Note: Modeling reaction

3. Non-growth associated maintenance (NGAM)
   ATP -> ADP + phosphate  (cytoplasm)
   Note: Modeling reaction

4. Acyl-CoAs pool
   0.003 lauroyl-CoA + 0.002 myristoyl-CoA + 0.19 palmitoyl-CoA + 0.042 stearoyl-CoA + 0.515 oleoyl-CoA + 0.199 linoleoyl-CoA <-> 0.951 acyl-CoA  (endoplasmic reticulum membrane)
   Note: Modeling reaction

5. Acyl-CoAs pool
   0.003 lauroyl-CoA + 0.002 myristoyl-CoA + 0.19 palmitoyl-CoA + 0.042 stearoyl-CoA + 0.515 oleoyl-CoA + 0.199 linoleoyl-CoA <-> 0.951 acyl-CoA  (lipid particle)
   Note: Modeling reaction

6. Acyl-CoAs pool
   0.515 oleoyl-CoA + 0.199 linoleoyl-CoA + 0.003 lauroyl-CoA + 0.002 myristoyl-CoA + 0.19 palmitoyl-CoA + 0.042 stearoyl-CoA <-> 0.951 acyl-CoA  (mitochondrial membrane)
   Note: Modeling reaction

7. Fatty acids pool
   0.003 laurate + 0.002 myristate + 0.19 palmitate + 0.042 stearate + 0.515 oleate + 0.199 linoleate <-> 0.951 fatty acid  (endoplasmic reticulum membrane)
   Note: Modeling reaction

8. Fatty acids pool
   0.515 oleate + 0.19 palmitate + 0.042 stearate + 0.003 laurate + 0.002 myristate + 0.199 linoleate <-> 0.951 fatty acid  (cell envelope)
   Note: Modeling reaction

9. Fatty acids pool
   0.003 laurate + 0.002 myristate + 0.19 palmitate + 0.042 stearate + 0.515 oleate + 0.199 linoleate <-> 0.951 fatty acid  (lipid particle)
   Note: Modeling reaction

10. Lipids pool
   21.176 ergosterol [cytoplasm] + 0.1 ergosteryl palmitoleate [lipid particle] + 0.305 ergosteryl oleate [lipid particle] + 1.967 phosphatidyl-L-serine [endoplasmic reticulum membrane] + 12.51 triglyceride [lipid particle] + 3.152 fatty acid [lipid particle] + 3.6 1-phosphatidyl-1D-myo-inositol [endoplasmic reticulum membrane] + 0.842 cardiolipin [mitochondrial membrane] + 3.399 phosphatidate [lipid particle] + 10.101 phosphatidylethanolamine [lipid particle] + 14.24 phosphatidylcholine [lipid particle] -> 1000 lipids [cytoplasm]
   Note: Modeling reaction

11. Fatty acids pool
   0.003 laurate + 0.002 myristate + 0.19 palmitate + 0.042 stearate + 0.515 oleate + 0.199 linoleate <-> 0.951 fatty acid  (mitochondrion)
   Note: Modeling reaction

12. Fatty acids pool
   0.19 palmitate + 0.042 stearate + 0.003 laurate + 0.002 myristate + 0.515 oleate + 0.199 linoleate <-> 0.951 fatty acid  (mitochondrial membrane)
   Note: Modeling reaction